One subsystem of filtered-Reactions.tbl (DriesClose/Validation-PaRMMoSaHN), a genome-scale metabolic model of an organism or community that the file does not name: 19 reactions and 5 genes.

1. diphosphate:D-fructose-6-phosphate 1-phosphotransferase, EC 2.7.1.90
   PPi + D-fructose-6-phosphate → Phosphate + H+ + D-fructose-1,6-bisphosphate  (cytosol)
   Genes: EABAIN_07175
   KEGG R00764; MetaNetX MNXR106672

2. D-fructose-1,6-bisphosphate D-glyceraldehyde-3-phosphate-lyase (glycerone-phosphate-forming), EC 4.1.2.13, 4.1.2.7
   D-fructose-1,6-bisphosphate ⇌ Glycerone-phosphate + Glyceraldehyde3-phosphate  (cytosol)
   Genes: EABAIN_10665
   KEGG R01068; MetaNetX MNXR99459

3. Sedoheptulose 1,7-bisphosphate D-glyceraldehyde-3-phosphate-lyase, EC 4.1.2.13, 4.1.2.7
   Sedoheptulose 1,7-bisphosphate ⇌ Glycerone-phosphate + D-Erythrose4-phosphate  (cytosol)
   Genes: EABAIN_10665
   KEGG R01829; MetaNetX MNXR99461

4. D-Fructose 1-phosphate D-glyceraldehyde-3-phosphate-lyase, EC 4.1.2.13, 4.1.2.7
   D-fructose-1-phosphate ⇌ Glycerone-phosphate + D-Glyceraldehyde  (cytosol)
   Genes: EABAIN_10665
   KEGG R02568; MetaNetX MNXR99460

5. beta-D-fructose-1,6-bisphosphate D-glyceraldehyde-3-phosphate-lyase (glycerone-phosphate-forming), EC 4.1.2.13, 4.1.2.7
   1,6-di-O-phosphonato-beta-D-fructofuranose ⇌ Glycerone-phosphate + Glyceraldehyde3-phosphate  (cytosol)
   Genes: EABAIN_10665

6. D-Fructose 6-phosphate:D-glyceraldehyde-3-phosphate glycolaldehyde transferase, EC 2.2.1.1
   D-fructose-6-phosphate + Glyceraldehyde3-phosphate ⇌ D-Xylulose5-phosphate + D-Erythrose4-phosphate  (cytosol)
   Genes: EABAIN_08755
   KEGG R01067; MetaNetX MNXR106812

7. D-Ribulose-5-phosphate 3-epimerase, EC 5.1.3.1
   D-Ribulose5-phosphate ⇌ D-Xylulose5-phosphate  (cytosol)
   Genes: EABAIN_10800
   KEGG R01529; MetaNetX MNXR104083

8. Sedoheptulose-7-phosphate:D-glyceraldehyde-3-phosphate glycolaldehyde transferase, EC 2.2.1.1
   Glyceraldehyde3-phosphate + Sedoheptulose7-phosphate ⇌ ribose-5-phosphate + D-Xylulose5-phosphate  (cytosol)
   Genes: EABAIN_08755
   MetaNetX MNXR107105

9. D-ribose-5-phosphate aldose-ketose-isomerase, EC 5.3.1.6
   ribose-5-phosphate ⇌ D-Ribulose5-phosphate  (cytosol)
   Genes: EABAIN_12250
   MetaNetX MNXR106809

10. D-ribose-5-phosphate aldose-ketose-isomerase, EC 5.3.1.6
   alpha-D-Ribose 5-phosphate ⇌ D-Ribulose5-phosphate  (cytosol)
   Genes: EABAIN_12250

11. sedoheptulose-7-phosphate:D-glyceraldehyde-3-phosphate glycolaldehydetransferase, EC 2.2.1.1
   ribose-5-phosphate + Aminofructose 6-phosphate ⇌ Sedoheptulose7-phosphate + Iminoerythrose 4-phosphate  (cytosol)
   Genes: EABAIN_08755
   MetaNetX MNXR110376

12. D-Sedoheptulose-7-phosphate:thiamin diphosphate glycolaldehydetransferase, EC 2.2.1.1
   TPP + Sedoheptulose7-phosphate ⇌ ribose-5-phosphate + 2-(1,2-Dihydroxyethyl)-TPP  (cytosol)
   Genes: EABAIN_08755
   MetaNetX MNXR110600

13. D-xylulose-5-phosphate:thiamin diphosphate glycolaldehydetransferase, EC 2.2.1.1
   TPP + D-Xylulose5-phosphate ⇌ Glyceraldehyde3-phosphate + 2-(1,2-Dihydroxyethyl)-TPP  (cytosol)
   Genes: EABAIN_08755
   KEGG R06861; MetaNetX MNXR110598

14. Sedoheptulose-7-phosphate:D-glyceraldehyde-3-phosphate glycolaldehyde transferase, EC 2.2.1.1
   Glyceraldehyde3-phosphate + Sedoheptulose7-phosphate ⇌ D-Xylulose5-phosphate + alpha-D-Ribose 5-phosphate  (cytosol)
   Genes: EABAIN_08755

15. beta-D-Fructose 6-phosphate:D-glyceraldehyde-3-phosphate glycolaldehyde transferase, EC 2.2.1.1
   Glyceraldehyde3-phosphate + 6-O-phosphonato-beta-D-fructofuranose ⇌ D-Xylulose5-phosphate + D-Erythrose4-phosphate  (cytosol)
   Genes: EABAIN_08755

16. sedoheptulose-7-phosphate:D-glyceraldehyde-3-phosphate glycolaldehydetransferase, EC 2.2.1.1
   Aminofructose 6-phosphate + alpha-D-Ribose 5-phosphate ⇌ Sedoheptulose7-phosphate + Iminoerythrose 4-phosphate  (cytosol)
   Genes: EABAIN_08755

17. D-Sedoheptulose-7-phosphate:thiamin diphosphate glycolaldehydetransferase, EC 2.2.1.1
   TPP + Sedoheptulose7-phosphate ⇌ 2-(1,2-Dihydroxyethyl)-TPP + alpha-D-Ribose 5-phosphate  (cytosol)
   Genes: EABAIN_08755

18. diphosphate:beta-D-fructose-6-phosphate 1-phosphotransferase, EC 2.7.1.90
   PPi + 6-O-phosphonato-beta-D-fructofuranose → Phosphate + H+ + 1,6-di-O-phosphonato-beta-D-fructofuranose  (cytosol)
   Genes: EABAIN_07175

19. Ribulose Phosphate 3 Epimerase, EC 5.1.3.1
   L-ribulose-5-phosphate ⇌ L-Xylulose 5-phosphate  (cytosol)
   Genes: EABAIN_10800

Subsystem: pentose phosphate pathway (non-oxidative branch) II